filtered-Reactions.tbl (DriesClose/Validation-PaRMMoSaHN): ubiquinol-8 biosynthesis (prokaryotic)
Organism: an organism or community that the file does not name
4 reactions and 1 gene.

1. rxn03391 (rxn03391_c0), EC 2.1.1.201
   S-Adenosyl-L-methionine + 2-Hexaprenyl-6-methoxy-1,4-benzoquinone => H+ + S-Adenosyl-homocysteine + 2-Hexaprenyl-3-methyl-6-methoxy-1,4-benzoquinone  (cytosol)
   Genes: KDHFCO_03975

2. rxn03397_c0, EC 2.1.1.201
   S-Adenosyl-L-methionine + 2-Octaprenyl-6-methoxy-1,4-benzoquinone => H+ + S-Adenosyl-homocysteine + 2-Octaprenyl-3-methyl-6-methoxy-1,4-benzoquinone  (cytosol)
   Genes: KDHFCO_03975

3. 2-Octaprenyl-6-methoxy-benzoquinol methylase (rxn09039_c0), EC 2.1.1.201
   S-Adenosyl-L-methionine + 2-Octaprenyl-6-methoxy-1,4-benzoquinol => H+ + S-Adenosyl-homocysteine + 2-Octaprenyl3-methyl-6-methoxy- 1,4-benzoquinol  (cytosol)
   Genes: KDHFCO_03975

4. R08774 (rxn15783_c0), EC 2.1.1.201
   S-Adenosyl-L-methionine + 2-Polyprenyl-6-methoxy-1,4-benzoquinone => H+ + S-Adenosyl-homocysteine + 2-Polyprenyl-3-methyl-6-methoxy-1,4-benzoquinone  (cytosol)
   Genes: KDHFCO_03975